# Carbon fixation pathways in prokaryotes - Methylosinus sp. 3S-1
KEGG pathway myss00720
Organism: Methylosinus sp. 3S-1 (Prokaryotes > Bacteria > Alphaproteobacteria > Methylosinus)
Projected from a reference pathway through KEGG orthologs, so not all of it need apply to this organism.
Only part of this genome's gene assignments is listed here.
Class: Metabolism > Energy metabolism

[Reactions]
  Acetyl-CoA => Malonyl-CoA. ATP + Acetyl-CoA + HCO3- <=> ADP + Orthophosphate + Malonyl-CoA (R00742, EC 6.4.1.2). Catalysed by acetyl-CoA carboxylase, biotin carboxylase subunit: accC (Ms3S1_09950); acetyl-CoA carboxylase carboxyl transferase subunit beta: accD (Ms3S1_30340).
  Fumarate <=> (S)-Malate. (S)-Malate <=> Fumarate + H2O (R01082, EC 4.2.1.2). Catalysed by fumarate hydratase, class II: fumC (Ms3S1_26150).
  L-erythro-3-Methylmalyl-CoA => 2-Methylfumaryl-CoA. L-erythro-3-Methylmalyl-CoA <=> 2-Methylfumaryl-CoA + H2O (R05076, EC 4.2.1.148). Catalysed by 2-methylfumaryl-CoA hydratase: Ms3S1_07790.
  Pyruvate => Phosphoenolpyruvate. ATP + Pyruvate + Orthophosphate <=> AMP + Phosphoenolpyruvate + Diphosphate (R00206, EC 2.7.9.1). Catalysed by pyruvate, orthophosphate dikinase: ppdK (Ms3S1_08960).
  Phosphoenolpyruvate => Oxaloacetate. Orthophosphate + Oxaloacetate <=> H2O + Phosphoenolpyruvate + CO2 (R00345, EC 4.1.1.31). Catalysed by phosphoenolpyruvate carboxylase: ppc_1 (Ms3S1_10120), ppc_2 (Ms3S1_24140).
  Succinate => Succinyl-CoA. ATP + Succinate + CoA <=> ADP + Orthophosphate + Succinyl-CoA (R00405, EC 6.2.1.5). Catalysed by succinyl-CoA synthetase alpha subunit: sucD_2 (Ms3S1_32250); succinyl-CoA synthetase beta subunit: sucC (Ms3S1_37400).
  Acetate => Acetyl-CoA. ATP + Acetate + CoA <=> AMP + Diphosphate + Acetyl-CoA (R00235, EC 6.2.1.1). Catalysed by acetyl-CoA synthetase: acs (Ms3S1_27270).
